One subsystem of Lactobacillus plantarum strain UC8491 (Tjmoutinho/Lactobacillus), a genome-scale metabolic model of Lactiplantibacillus plantarum: 9 reactions and 19 genes.
The model file names no subsystems; reactions are grouped by the subsystem or pathway that their identifiers have in BiGG, VMH, KEGG or MetaCyc, so a group may be only a fragment of its pathway.

1. (R)-Lactate:ferricytochrome-c 2-oxidoreductase, EC 1.1.2.4
   2 Cytochrome c3+ + D-Lactate <=> Pyruvate + 2 H+ + 2 Cytochrome c2+  (cytosol)
   Genes: 1590_._262_._peg_._1425 or 1590_._262_._peg_._2395

2. Pyruvate:oxygen 2-oxidoreductase (phosphorylating), EC 1.2.3.3
   O2 + Phosphate + Pyruvate + H+ => CO2 + H2O2 + Acetylphosphate  (cytosol)
   Genes: 1590_._262_._peg_._1958 or 1590_._262_._peg_._2375 or 1590_._262_._peg_._2377 or 1590_._262_._peg_._2955 or 1590_._262_._peg_._2957

3. ATP:pyruvate,water phosphotransferase, EC 2.7.9.2
   H2O + ATP + Pyruvate => Phosphate + AMP + Phosphoenolpyruvate + 3 H+  (cytosol)
   Genes: 1590_._262_._peg_._1299

4. (R)-Lactate:NAD+ oxidoreductase, EC 1.1.1.28
   NAD + D-Lactate <=> NADH + Pyruvate + H+  (cytosol)
   Genes: (1590_._262_._peg_._1425 or 1590_._262_._peg_._2395) or (1590_._262_._peg_._1425 or 1590_._262_._peg_._2395)

5. (S)-Lactate:ferricytochrome-c 2-oxidoreductase, EC 1.1.2.3
   2 Cytochrome c3+ + L-Lactate <=> Pyruvate + 2 H+ + 2 Cytochrome c2+  (cytosol)
   Genes: 1590_._262_._peg_._2256 or 1590_._262_._peg_._2585 or 1590_._262_._peg_._3244 or 1590_._262_._peg_._33 or 1590_._262_._peg_._47 or 1590_._262_._peg_._793

6. Acetyl-CoA:formate C-acetyltransferase, EC 2.3.1.54
   Acetyl-CoA + Formate <=> CoA + Pyruvate  (cytosol)
   Genes: 1590_._262_._peg_._2766 or 1590_._262_._peg_._2765

7. oxaloacetate carboxy-lyase (pyruvate-forming), EC 1.1.1.38, 1.1.1.40, 4.1.1.112
   Oxaloacetate + H+ => CO2 + Pyruvate  (cytosol)
   Genes: 1590_._262_._peg_._1143

8. (S)-malate:NAD+ oxidoreductase (decarboxylating), EC 1.1.1.38, 1.1.1.39
   NAD + L-Malate => NADH + CO2 + Pyruvate  (cytosol)
   Genes: 1590_._262_._peg_._140

9. (S)-Malate:NADP+ oxidoreductase(oxaloacetate-decarboxylating), EC 1.1.1.40
   NADP + L-Malate => NADPH + CO2 + Pyruvate  (cytosol)
   Genes: 1590_._262_._peg_._2588

Genes: 1590_._262_._peg_._1958, 1590_._262_._peg_._2375, 1590_._262_._peg_._2377, 1590_._262_._peg_._2955, 1590_._262_._peg_._2957, 1590_._262_._peg_._1425, 1590_._262_._peg_._2395, 1590_._262_._peg_._1299, 1590_._262_._peg_._1143, 1590_._262_._peg_._2256, 1590_._262_._peg_._2585, 1590_._262_._peg_._3244, 1590_._262_._peg_._33, 1590_._262_._peg_._47, 1590_._262_._peg_._793, 1590_._262_._peg_._140, 1590_._262_._peg_._2588, 1590_._262_._peg_._2766, 1590_._262_._peg_._2765

Subsystem: Pyruvate metabolism